Steroid biosynthesis - Elizabethkingia anophelis JM-87
KEGG pathway een00100
Organism: Elizabethkingia anophelis JM-87 (Prokaryotes > Bacteria > Bacteroidota > Elizabethkingia)
Derived from the reference map by orthology, which does not show that the pathway is active here.
Class: Metabolism > Lipid metabolism

[Reactions]
* Delta7-Avenasterol => 5-Dehydroavenasterol. Delta7-Avenasterol + 2 Ferrocytochrome b5 + Oxygen + 2 H+ <=> 5-Dehydroavenasterol + 2 Ferricytochrome b5 + 2 H2O (R07486, EC 1.14.19.20). Catalysed by Delta7-sterol 5-desaturase: BBD30_02595.
* Episterol => 5-Dehydroepisterol. Episterol + 2 Ferrocytochrome b5 + Oxygen + 2 H+ <=> 5-Dehydroepisterol + 2 Ferricytochrome b5 + 2 H2O (R07491, EC 1.14.19.20). Catalysed by Delta7-sterol 5-desaturase: BBD30_02595.
* Lathosterol => 7-Dehydrocholesterol. Lathosterol + 2 Ferrocytochrome b5 + Oxygen + 2 H+ <=> 7-Dehydrocholesterol + 2 Ferricytochrome b5 + 2 H2O (R07215, EC 1.14.19.20). Catalysed by Delta7-sterol 5-desaturase: BBD30_02595.
* Episterol => 5,7,24(28)-Ergostatrienol. Episterol + 2 Ferrocytochrome b5 + Oxygen + 2 H+ <=> 5,7,24(28)-Ergostatrienol + 2 Ferricytochrome b5 + 2 H2O (R07505). Catalysed by Delta7-sterol 5-desaturase: BBD30_02595.
